Fatty acid metabolism - Parabacteroides sp. CT06
KEGG pathway parc01212
Organism: Parabacteroides sp. CT06 (Prokaryotes > Bacteria > Bacteroidota > Parabacteroides)
Derived from the reference map by orthology, which does not show that the pathway is active here.
Class: Pathway map

Fatty acid biosynthesis, elongation (module M00083, complete in this genome):
Step 1: Acetyl-[acyl-carrier protein] + Malonyl-[acyl-carrier protein] => Acetoacetyl-[acp]. Acetyl-[acyl-carrier protein] + Malonyl-[acyl-carrier protein] <=> Acetoacetyl-[acp] + CO2 + Acyl-carrier protein (R04355, EC 2.3.1.179). Catalysed by 3-oxoacyl-[acyl-carrier-protein] synthase II: fabF (CI960_20385).
Step 2: Acetoacetyl-[acp] => (3R)-3-Hydroxybutanoyl-[acyl-carrier protein]. (3R)-3-Hydroxybutanoyl-[acyl-carrier protein] + NADP+ <=> Acetoacetyl-[acp] + NADPH + H+ (R04533, EC 1.1.1.100). Catalysed by 3-oxoacyl-[acyl-carrier protein] reductase: CI960_01305, CI960_04065, fabG (CI960_11725).
Step 3: (3R)-3-Hydroxybutanoyl-[acyl-carrier protein] => But-2-enoyl-[acyl-carrier protein]. (3R)-3-Hydroxybutanoyl-[acyl-carrier protein] <=> But-2-enoyl-[acyl-carrier protein] + H2O (R04428, EC 4.2.1.59). Catalysed by UDP-3-O-[3-hydroxymyristoyl] N-acetylglucosamine deacetylase / 3-hydroxyacyl-[acyl-carrier-protein] dehydratase: CI960_16960.
Step 4: But-2-enoyl-[acyl-carrier protein] => Butyryl-[acp]. Butyryl-[acp] + NAD+ <=> But-2-enoyl-[acyl-carrier protein] + NADH + H+ (R04429, EC 1.3.1.9). Catalysed by enoyl-[acyl-carrier protein] reductase I: CI960_23010; enoyl-[acyl-carrier protein] reductase II: CI960_06640. Alternatively: Butyryl-[acp] + NADP+ <=> But-2-enoyl-[acyl-carrier protein] + NADPH + H+ (R04430, EC 1.3.1.10). Catalysed by enoyl-[acyl-carrier protein] reductase I: CI960_23010.
Step 5: Butyryl-[acp] + Malonyl-[acyl-carrier protein] => 3-Oxohexanoyl-[acp]. Butyryl-[acp] + Malonyl-[acyl-carrier protein] <=> 3-Oxohexanoyl-[acp] + CO2 + Acyl-carrier protein (R04952, EC 2.3.1.179). Catalysed by 3-oxoacyl-[acyl-carrier-protein] synthase II: fabF.
Step 6: 3-Oxohexanoyl-[acp] => (3R)-3-Hydroxyhexanoyl-[acyl-carrier protein]. (3R)-3-Hydroxyhexanoyl-[acyl-carrier protein] + NADP+ <=> 3-Oxohexanoyl-[acp] + NADPH + H+ (R04953, EC 1.1.1.100). Catalysed by 3-oxoacyl-[acyl-carrier protein] reductase: CI960_01305, CI960_04065, fabG.
Step 7: (3R)-3-Hydroxyhexanoyl-[acyl-carrier protein] => trans-Hex-2-enoyl-[acp]. (3R)-3-Hydroxyhexanoyl-[acyl-carrier protein] <=> trans-Hex-2-enoyl-[acp] + H2O (R04954, EC 4.2.1.59). Catalysed by UDP-3-O-[3-hydroxymyristoyl] N-acetylglucosamine deacetylase / 3-hydroxyacyl-[acyl-carrier-protein] dehydratase: CI960_16960.
Step 8: trans-Hex-2-enoyl-[acp] => Hexanoyl-[acp]. Hexanoyl-[acp] + NAD+ <=> trans-Hex-2-enoyl-[acp] + NADH + H+ (R04955, EC 1.3.1.9). Catalysed by enoyl-[acyl-carrier protein] reductase I: CI960_23010; enoyl-[acyl-carrier protein] reductase II: CI960_06640. Alternatively: Hexanoyl-[acp] + NADP+ <=> trans-Hex-2-enoyl-[acp] + NADPH + H+ (R04956, EC 1.3.1.10). Catalysed by enoyl-[acyl-carrier protein] reductase I: CI960_23010.
Step 9: Hexanoyl-[acp] + Malonyl-[acyl-carrier protein] => 3-Oxooctanoyl-[acp]. Hexanoyl-[acp] + Malonyl-[acyl-carrier protein] <=> 3-Oxooctanoyl-[acp] + CO2 + Acyl-carrier protein (R04957, EC 2.3.1.179). Catalysed by 3-oxoacyl-[acyl-carrier-protein] synthase II: fabF.
Step 10: 3-Oxooctanoyl-[acp] => (3R)-3-Hydroxyoctanoyl-[acyl-carrier protein]. (3R)-3-Hydroxyoctanoyl-[acyl-carrier protein] + NADP+ <=> 3-Oxooctanoyl-[acp] + NADPH + H+ (R04536, EC 1.1.1.100). Catalysed by 3-oxoacyl-[acyl-carrier protein] reductase: CI960_01305, CI960_04065, fabG.
Step 11: (3R)-3-Hydroxyoctanoyl-[acyl-carrier protein] => trans-Oct-2-enoyl-[acp]. (3R)-3-Hydroxyoctanoyl-[acyl-carrier protein] <=> trans-Oct-2-enoyl-[acp] + H2O (R04537, EC 4.2.1.59). Catalysed by UDP-3-O-[3-hydroxymyristoyl] N-acetylglucosamine deacetylase / 3-hydroxyacyl-[acyl-carrier-protein] dehydratase: CI960_16960.
Step 12: trans-Oct-2-enoyl-[acp] => Octanoyl-[acp]. Octanoyl-[acp] + NAD+ <=> trans-Oct-2-enoyl-[acp] + NADH + H+ (R04958, EC 1.3.1.9). Catalysed by enoyl-[acyl-carrier protein] reductase I: CI960_23010; enoyl-[acyl-carrier protein] reductase II: CI960_06640. Alternatively: Octanoyl-[acp] + NADP+ <=> trans-Oct-2-enoyl-[acp] + NADPH + H+ (R04959, EC 1.3.1.10). Catalysed by enoyl-[acyl-carrier protein] reductase I: CI960_23010.
Step 13: Octanoyl-[acp] + Malonyl-[acyl-carrier protein] => 3-Oxodecanoyl-[acp]. Octanoyl-[acp] + Malonyl-[acyl-carrier protein] <=> 3-Oxodecanoyl-[acp] + CO2 + Acyl-carrier protein (R04960, EC 2.3.1.179). Catalysed by 3-oxoacyl-[acyl-carrier-protein] synthase II: fabF.
Step 14: 3-Oxodecanoyl-[acp] => (3R)-3-Hydroxydecanoyl-[acyl-carrier protein]. (3R)-3-Hydroxydecanoyl-[acyl-carrier protein] + NADP+ <=> 3-Oxodecanoyl-[acp] + NADPH (R04534, EC 1.1.1.100). Catalysed by 3-oxoacyl-[acyl-carrier protein] reductase: CI960_01305, CI960_04065, fabG.
Step 15: (3R)-3-Hydroxydecanoyl-[acyl-carrier protein] => trans-Dec-2-enoyl-[acp]. (3R)-3-Hydroxydecanoyl-[acyl-carrier protein] <=> trans-Dec-2-enoyl-[acp] + H2O (R04535, EC 4.2.1.59). Catalysed by UDP-3-O-[3-hydroxymyristoyl] N-acetylglucosamine deacetylase / 3-hydroxyacyl-[acyl-carrier-protein] dehydratase: CI960_16960.
Step 16: trans-Dec-2-enoyl-[acp] => Decanoyl-[acp]. Decanoyl-[acp] + NAD+ <=> trans-Dec-2-enoyl-[acp] + NADH + H+ (R04961, EC 1.3.1.9). Catalysed by enoyl-[acyl-carrier protein] reductase I: CI960_23010; enoyl-[acyl-carrier protein] reductase II: CI960_06640. Alternatively: Decanoyl-[acp] + NADP+ <=> trans-Dec-2-enoyl-[acp] + NADPH + H+ (R04962, EC 1.3.1.10). Catalysed by enoyl-[acyl-carrier protein] reductase I: CI960_23010.
Step 17: Decanoyl-[acp] + Malonyl-[acyl-carrier protein] => 3-Oxododecanoyl-[acp]. Decanoyl-[acp] + Malonyl-[acyl-carrier protein] <=> 3-Oxododecanoyl-[acp] + CO2 + Acyl-carrier protein (R04963, EC 2.3.1.179). Catalysed by 3-oxoacyl-[acyl-carrier-protein] synthase II: fabF.
Step 18: 3-Oxododecanoyl-[acp] => (3R)-3-Hydroxydodecanoyl-[acyl-carrier protein]. (3R)-3-Hydroxydodecanoyl-[acyl-carrier protein] + NADP+ <=> 3-Oxododecanoyl-[acp] + NADPH + H+ (R04964, EC 1.1.1.100). Catalysed by 3-oxoacyl-[acyl-carrier protein] reductase: CI960_01305, CI960_04065, fabG.
Step 19: (3R)-3-Hydroxydodecanoyl-[acyl-carrier protein] => trans-Dodec-2-enoyl-[acp]. (3R)-3-Hydroxydodecanoyl-[acyl-carrier protein] <=> trans-Dodec-2-enoyl-[acp] + H2O (R04965, EC 4.2.1.59). Catalysed by UDP-3-O-[3-hydroxymyristoyl] N-acetylglucosamine deacetylase / 3-hydroxyacyl-[acyl-carrier-protein] dehydratase: CI960_16960.
Step 20: trans-Dodec-2-enoyl-[acp] => Dodecanoyl-[acyl-carrier protein]. Dodecanoyl-[acyl-carrier protein] + NAD+ <=> trans-Dodec-2-enoyl-[acp] + NADH + H+ (R04724, EC 1.3.1.9). Catalysed by enoyl-[acyl-carrier protein] reductase I: CI960_23010; enoyl-[acyl-carrier protein] reductase II: CI960_06640. Alternatively: Dodecanoyl-[acyl-carrier protein] + NADP+ <=> trans-Dodec-2-enoyl-[acp] + NADPH + H+ (R04725, EC 1.3.1.10). Catalysed by enoyl-[acyl-carrier protein] reductase I: CI960_23010.
Step 21: Dodecanoyl-[acyl-carrier protein] + Malonyl-[acyl-carrier protein] => 3-Oxotetradecanoyl-[acp]. Dodecanoyl-[acyl-carrier protein] + Malonyl-[acyl-carrier protein] <=> 3-Oxotetradecanoyl-[acp] + CO2 + Acyl-carrier protein (R04726, EC 2.3.1.179). Catalysed by 3-oxoacyl-[acyl-carrier-protein] synthase II: fabF.
Step 22: 3-Oxotetradecanoyl-[acp] => (3R)-3-Hydroxytetradecanoyl-[acyl-carrier protein]. (3R)-3-Hydroxytetradecanoyl-[acyl-carrier protein] + NADP+ <=> 3-Oxotetradecanoyl-[acp] + NADPH + H+ (R04566, EC 1.1.1.100). Catalysed by 3-oxoacyl-[acyl-carrier protein] reductase: CI960_01305, CI960_04065, fabG.
Step 23: (3R)-3-Hydroxytetradecanoyl-[acyl-carrier protein] => trans-Tetradec-2-enoyl-[acp]. (3R)-3-Hydroxytetradecanoyl-[acyl-carrier protein] <=> trans-Tetradec-2-enoyl-[acp] + H2O (R04568, EC 4.2.1.59). Catalysed by UDP-3-O-[3-hydroxymyristoyl] N-acetylglucosamine deacetylase / 3-hydroxyacyl-[acyl-carrier-protein] dehydratase: CI960_16960.
Step 24: trans-Tetradec-2-enoyl-[acp] => Tetradecanoyl-[acp]. Tetradecanoyl-[acp] + NAD+ <=> trans-Tetradec-2-enoyl-[acp] + NADH + H+ (R04966, EC 1.3.1.9). Catalysed by enoyl-[acyl-carrier protein] reductase I: CI960_23010; enoyl-[acyl-carrier protein] reductase II: CI960_06640. Alternatively: Tetradecanoyl-[acp] + NADP+ <=> trans-Tetradec-2-enoyl-[acp] + NADPH + H+ (R04967, EC 1.3.1.10). Catalysed by enoyl-[acyl-carrier protein] reductase I: CI960_23010.
Step 25: Tetradecanoyl-[acp] + Malonyl-[acyl-carrier protein] => 3-Oxohexadecanoyl-[acp]. Tetradecanoyl-[acp] + Malonyl-[acyl-carrier protein] <=> 3-Oxohexadecanoyl-[acp] + CO2 + Acyl-carrier protein (R04968, EC 2.3.1.179). Catalysed by 3-oxoacyl-[acyl-carrier-protein] synthase II: fabF.
Step 26: 3-Oxohexadecanoyl-[acp] => (3R)-3-Hydroxypalmitoyl-[acyl-carrier protein]. (3R)-3-Hydroxypalmitoyl-[acyl-carrier protein] + NADP+ <=> 3-Oxohexadecanoyl-[acp] + NADPH + H+ (R04543, EC 1.1.1.100). Catalysed by 3-oxoacyl-[acyl-carrier protein] reductase: CI960_01305, CI960_04065, fabG.
Step 27: (3R)-3-Hydroxypalmitoyl-[acyl-carrier protein] => trans-Hexadec-2-enoyl-[acp]. (3R)-3-Hydroxypalmitoyl-[acyl-carrier protein] <=> trans-Hexadec-2-enoyl-[acp] + H2O (R04544, EC 4.2.1.59). Catalysed by UDP-3-O-[3-hydroxymyristoyl] N-acetylglucosamine deacetylase / 3-hydroxyacyl-[acyl-carrier-protein] dehydratase: CI960_16960.
Step 28: trans-Hexadec-2-enoyl-[acp] => Hexadecanoyl-[acp]. Hexadecanoyl-[acp] + NAD+ <=> trans-Hexadec-2-enoyl-[acp] + NADH + H+ (R04969, EC 1.3.1.9). Catalysed by enoyl-[acyl-carrier protein] reductase I: CI960_23010; enoyl-[acyl-carrier protein] reductase II: CI960_06640. Alternatively: Hexadecanoyl-[acp] + NADP+ <=> trans-Hexadec-2-enoyl-[acp] + NADPH + H+ (R04970, EC 1.3.1.10). Catalysed by enoyl-[acyl-carrier protein] reductase I: CI960_23010.

Fatty acid biosynthesis, initiation (module M00082, partly present):
Step 1: Acetyl-CoA => Malonyl-CoA. ATP + Acetyl-CoA + HCO3- <=> ADP + Orthophosphate + Malonyl-CoA (R00742, EC 6.4.1.2). Catalysed by acetyl-CoA carboxylase, biotin carboxylase subunit: accC (CI960_00165), accC (CI960_03490).
Step 2: Malonyl-CoA => Malonyl-[acyl-carrier protein]. Malonyl-CoA + Acyl-carrier protein <=> CoA + Malonyl-[acyl-carrier protein] (R01626, EC 2.3.1.39). Catalysed by [acyl-carrier-protein] S-malonyltransferase: fabD (CI960_05485).
Step 3: From the substrate of step 1: Acetyl-CoA => Acetyl-[acyl-carrier protein]. Reaction R01624. No gene is listed for this step.
Step 4: Acetyl-[acyl-carrier protein] + Malonyl-[acyl-carrier protein] => Acetoacetyl-[acp]. Reaction R04355 (fabF), as in step 1 of module M00083.
  Alternative to steps 3-4: Acetyl-CoA + Malonyl-[acyl-carrier protein] => Acetoacetyl-[acp]. Acetyl-CoA + Malonyl-[acyl-carrier protein] <=> Acetoacetyl-[acp] + CoA + CO2 (R10707, EC 2.3.1.180). Catalysed by 3-oxoacyl-[acyl-carrier-protein] synthase III: CI960_01220, CI960_01295, CI960_01320, CI960_11730, CI960_18430.

Further reactions:
  Hexadecanoic acid => Palmitoyl-CoA. ATP + Hexadecanoic acid + CoA <=> AMP + Palmitoyl-CoA + Diphosphate (R01280, EC 6.2.1.3). Catalysed by long-chain-fatty-acid---CoA ligase: CI960_01310, CI960_03355, CI960_07015, CI960_12365, CI960_20005.
  Hexadecanoyl-[acp] => 3-Oxostearoyl-[acp]. Hexadecanoyl-[acp] + Malonyl-[acyl-carrier protein] <=> 3-Oxostearoyl-[acp] + Acyl-carrier protein + CO2 (R07762, EC 2.3.1.179). Catalysed by 3-oxoacyl-[acyl-carrier-protein] synthase II: fabF.
  3-Oxostearoyl-[acp] => (3R)-3-Hydroxyoctadecanoyl-[acyl-carrier protein]. 3-Oxostearoyl-[acp] + NADPH + H+ <=> (3R)-3-Hydroxyoctadecanoyl-[acyl-carrier protein] + NADP+ (R07763, EC 1.1.1.100). Catalysed by 3-oxoacyl-[acyl-carrier protein] reductase: CI960_01305, CI960_04065, fabG.
  (2E)-Octadecenoyl-[acp] => Octadecanoyl-[acyl-carrier protein]. (2E)-Octadecenoyl-[acp] + NADH + H+ <=> Octadecanoyl-[acyl-carrier protein] + NAD+ (R07765, EC 1.3.1.9). Catalysed by enoyl-[acyl-carrier protein] reductase I: CI960_23010; enoyl-[acyl-carrier protein] reductase II: CI960_06640.

Modules complete in this genome:
  beta-Oxidation, acyl-CoA synthesis (M00086)
  Fatty acid biosynthesis, elongation (M00083)

Related pathways:
  Citrate cycle (TCA cycle)
